Alanine and Aspartate Metabolism in Peptoniphilus coxii DNF00729
Subsystem of EMBL GEMs Peptoniphilus coxii DNF00729, a genome-scale metabolic model of Peptoniphilus coxii DNF00729. It holds 4 reactions and 5 genes.
The model file names no subsystems; reactions are grouped by the subsystem or pathway that their identifiers have in BiGG, VMH, KEGG or MetaCyc, so a group may be only a fragment of its pathway.

- L-Alanine ⇌ D-Alanine in the cytosol. Alanine racemase (EC 5.1.1.1), encoded by WP_068369896.1.
- 2-Oxoglutarate + L-Alanine ⇌ L-Glutamate + Pyruvate in the cytosol. L-alanine transaminase (EC 2.6.1.2), encoded by WP_068366383.1 or WP_068370021.1.
- 2-Oxoglutarate + L-Aspartate ⇌ L-Glutamate + Oxaloacetate in the cytosol. Aspartate transaminase (EC 2.6.1.1), encoded by WP_068366383.1 or WP_068366949.1.
- L-Aspartate + ATP + Ammonium → AMP + L-Asparagine + H+ + Diphosphate in the cytosol. Asparagine synthetase (EC 6.3.1.1), encoded by WP_068369122.1.